One subsystem of AGORA2 Escherichia coli KTE132, a genome-scale metabolic model of Escherichia coli KTE132, version 2.01: 27 reactions and 31 genes.

1. 1,4-beta-D-Glucan glucohydrolase, EC 3.2.1.21
   cellobiose + H2O → 2 D-glucose  (cytosol)
   Genes: WP_000871512.1

2. beta-glucosidase (methyl-alpha-D-glucoside), EC 3.2.1.21
   H2O + alpha-Methyl-D-glucoside ⇌ D-glucose + methanol  (cytosol)
   Genes: WP_000871512.1

3. beta-glucosidase, EC 3.2.1.21
   H2O + beta-Methylglucoside ⇌ D-glucose + methanol  (cytosol)
   Genes: WP_000871512.1

4. Maltose phosphorylase, EC 2.4.1.8
   Maltose + phosphate ⇌ beta D-Glucose 1-phosphate + D-glucose  (cytosol)
   Genes: A1YI_RS14285 and A1YI_RS14285

5. alpha,alpha-Trehalose:orthophosphate beta-D-glucosyltransferase, EC 2.4.1.64
   phosphate + Trehalose ⇌ beta D-Glucose 1-phosphate + D-glucose  (cytosol)
   Genes: A1YI_RS14285 and A1YI_RS14285

6. Sucrose:sucrose 1F-beta-D-fructosyltransferase
   2 Sucrose ⇌ 1F-beta-D-Fructosylsucrose + D-glucose  (cytosol)
   Genes: A1YI_RS16790 or WP_001307697.1

7. beta-glucoside kinase, cellobiose kinase
   ATP + cellobiose → 6-Phospho-beta-D-glucosyl-(1,4)-D-glucose + ADP + H+  (cytosol)
   Genes: A1YI_RS15945 or WP_001116592.1

8. glycogen synthase (ADPGlc), EC 2.4.1.21
   ADP alpha-D-glucoside(2-) → ADP + Glycogen + H+  (cytosol)
   Genes: A1YI_RS02830

9. glycogen phosphorylase
   Glycogen + phosphate → D-Glucose 1-phosphate  (cytosol)
   Genes: (A1YI_RS02885 or WP_000081909.1) or (WP_000993449.1 or A1YI_RS02835)

10. 3 phospho D glyceroyl phosphate alpha D glucose 1 phosphate 6 phosphotransferase
   3-Phospho-D-glyceroyl phosphate + D-Glucose 1-phosphate → 3-Phospho-D-glycerate + Alpha-D-Glucose 1,6-bisphosphate  (cytosol)
   Genes: A1YI_RS00300

11. D Glucose 1 phosphate D glucose 1 phosphate 6 phosphotransferase irreversible
   2 D-Glucose 1-phosphate + H+ → Alpha-D-Glucose 1,6-bisphosphate + D-glucose  (cytosol)
   Genes: WP_000037562.1

12. Maltodextrin phosphorylase (maltopentaose), EC 2.4.1.1
   maltopentaose + phosphate ⇌ D-Glucose 1-phosphate + Maltotetraose  (cytosol)
   Genes: WP_000081909.1 or A1YI_RS02885

13. Maltodextrin phosphorylase (maltohexaose), EC 2.4.1.1
   Maltohexaose + phosphate ⇌ D-Glucose 1-phosphate + maltopentaose  (cytosol)
   Genes: WP_000081909.1 or A1YI_RS02885

14. Maltodextrin phosphorylase (maltoheptaose), EC 2.4.1.1
   maltoheptaose + phosphate ⇌ D-Glucose 1-phosphate + Maltohexaose  (cytosol)
   Genes: A1YI_RS02885 or WP_000081909.1

15. Amylomaltase (maltohexaose), EC 2.4.1.25
   Maltose + Maltohexaose → D-glucose + maltoheptaose  (cytosol)
   Genes: A1YI_RS02890

16. Amylomaltase (maltopentaose), EC 2.4.1.25
   Maltose + maltopentaose → D-glucose + Maltohexaose  (cytosol)
   Genes: A1YI_RS02890

17. Amylomaltase (maltotetraose), EC 2.4.1.25
   Maltose + Maltotetraose → D-glucose + maltopentaose  (cytosol)
   Genes: A1YI_RS02890

18. maltose-6-phosphate hydrolase, EC 3.2.1.122
   H2O + Maltose 6-phosphate → D-Glucose 6-phosphate + D-glucose  (cytosol)

19. alpha,alpha-trehalose-phosphate synthase (UDP-forming), EC 2.4.1.15
   D-Glucose 6-phosphate + UDPglucose → H+ + alpha,alpha-Trehalose 6-phosphate + UDP  (cytosol)
   Genes: A1YI_RS11220

20. trehalose-6-phosphate hydrolase, EC 3.2.1.93
   H2O + alpha,alpha-Trehalose 6-phosphate → D-Glucose 6-phosphate + D-glucose  (cytosol)
   Genes: A1YI_RS22365

21. trehalose-phosphatase, EC 3.1.3.12
   H2O + alpha,alpha-Trehalose 6-phosphate → phosphate + Trehalose  (cytosol)
   Genes: A1YI_RS11215

22. maltose trehalose isomerase, EC 5.4.99.16
   Trehalose ⇌ Maltose  (cytosol)
   Genes: A1YI_RS05780 or A1YI_RS27800

23. Amylomaltase (maltotriose), EC 2.4.1.25
   Maltose + maltotriose → D-glucose + Maltotetraose  (cytosol)
   Genes: A1YI_RS02890

24. Alpha-Glucosidase, EC 3.2.1.20
   H2O + Maltose → 2 D-glucose  (cytosol)
   Genes: (WP_000380843.1 or WP_000695487.1) or A1YI_RS19625 or A1YI_RS18175

25. maltose O-acetyltransferase, EC 2.3.1.79
   Acetyl-CoA + Maltose ⇌ Acetyl-maltose + CoA  (cytosol)
   Genes: WP_000102564.1 or A1YI_RS19350

26. Alpha, Alpha-Trehalase, EC 3.2.1.28
   H2O + Trehalose → 2 D-glucose  (cytosol)
   Genes: (WP_000841714.1 or A1YI_RS15620) or A1YI_RS02350 or (WP_000945888.1 or A1YI_RS12950)

27. UDPglucose Pyrophosphohydrolase, EC 3.6.1.45, 3.6.1.8, 3.6.1.9
   H2O + UDPglucose → D-Glucose 1-phosphate + 2 H+ + UMP  (cytosol)
   Genes: A1YI_RS19230

Genes: A1YI_RS02890, WP_000871512.1, A1YI_RS15945, WP_001116592.1, A1YI_RS00300, WP_000037562.1, A1YI_RS02885, WP_000081909.1, WP_000993449.1, A1YI_RS02835, A1YI_RS02830, WP_000380843.1, WP_000695487.1, A1YI_RS19625, A1YI_RS18175, WP_000102564.1, A1YI_RS19350, A1YI_RS14285, A1YI_RS05780, A1YI_RS27800, A1YI_RS16790, WP_001307697.1, A1YI_RS22365, A1YI_RS11215, A1YI_RS11220, WP_000841714.1, A1YI_RS15620, A1YI_RS02350, WP_000945888.1, A1YI_RS12950, A1YI_RS19230

Subsystem: Starch and sucrose metabolism